One subsystem of EMBL GEMs Rhodopseudomonas palustris BisB18, a genome-scale metabolic model of Rhodopseudomonas palustris BisB18: 3 reactions and 3 genes.
The model file names no subsystems; reactions are grouped by the subsystem or pathway that their identifiers have in BiGG, VMH, KEGG or MetaCyc, so a group may be only a fragment of its pathway.

1. HSDx, EC 1.1.1.3
   L-Homoserine + Nicotinamide adenine dinucleotide <=> L-Aspartate 4-semialdehyde + H+ + Nicotinamide adenine dinucleotide - reduced  (cytosol)
   Genes: WP_011473260.1

2. L-allo-Threonine Aldolase, EC 4.1.2.5
   L-Allo-threonine => Acetaldehyde + Glycine  (cytosol)
   Genes: WP_011472068.1 or WP_011473105.1

3. Threonine aldolase, EC 4.1.2.5
   L-Threonine => Acetaldehyde + Glycine  (cytosol)
   Genes: WP_011472068.1 or WP_011473105.1

Genes: WP_011473260.1, WP_011472068.1, WP_011473105.1

Subsystem: Glycine, serine, alanine, and threonine metabolism